One carbon pool by folate in Rhodopseudomonas palustris CGA009
Subsystem of Rhodopseudomonas_palustris_CGA009 (jacksoncomes/CGA009_PHA_Modeling), a genome-scale metabolic model of Rhodopseudomonas palustris CGA009. It holds 9 reactions and 6 genes.

reaction | equation | compartment | EC | gene rule | PMID
S-Aminomethyldihydrolipoylprotein:(6S)-tetrahydrofolate aminomethyltransferase (ammonia-forming) | 5-Formyltetrahydrofolate + H ⇌ H2O + 5,10-Methenyltetrahydrofolate | cytosol | 2.1.2.10 | RPA3848 and RPA3849 | -
DihydrofolateNADP+ oxidoreductase | Folate + H + NADPH → Dihydrofolate + NADP | cytosol | 1.5.1.3 | RPA3492 | -
5,6,7,8-TetrahydrofolateNADP+ oxidoreductase | NADP + Tetrahydrofolate ⇌ Dihydrofolate + H + NADPH | cytosol | 1.5.1.3 | RPA3492 | -
5,6,7,8-tetrahydrofolate:NAD+ oxidoreductase | Folate + 2 H + 2 NADH → 2 NAD + Tetrahydrofolate | cytosol | 1.5.1.3 | RPA3492 | -
5,6,7,8-tetrahydrofolate:NADP+ oxidoreductase | Folate + 2 H + 2 NADPH → 2 NADP + Tetrahydrofolate | cytosol | 1.5.1.3 | RPA3492 | -
dihydrofolate:NAD+ oxidoreductase | Folate + H + NADH → Dihydrofolate + NAD | cytosol | 1.5.1.3 | RPA3492 | -
10-FormyltetrahydrofolateL-glutamate ligase (ADP-forming) | 10-Formyltetrahydrofolate + ATP + L-Glutamate → ADP + 10-FormyltetrahydrofolylL-glutamate + H + Orthophosphate | cytosol | 6.3.2.12, 6.3.2.17 | RPA0072 | -
5-methyltetrahydrofolateNADP+ oxidoreductase | 5-Methyltetrahydrofolate + NADP ⇌ 2 H + 5,10-Methylenetetrahydrofolate + NADPH | cytosol | 1.5.1.20 | RPA3701 | -
5-Formyltetrahydrofolate cyclo-ligase (ADP-forming) | 5-Formyltetrahydrofolate + ATP → ADP + 5,10-Methenyltetrahydrofolate + Orthophosphate | cytosol | 6.3.3.2 | RPA4454 | -